Cardiolipin Biosynthesis CL(18:2(9Z,12Z)/22:5(7Z,10Z,13Z,16Z,19Z)/16:0/14:0) (SMP0218675)

Organism: Homo sapiens
Category: Metabolic

Description
Cardiolipin (CL) is an important component of the inner mitochondrial membrane where it constitutes about 20% of the total lipid composition. It is essential for the optimal function of numerous enzymes that are involved in mitochondrial energy metabolism (Wikipedia). Cardiolipin biosynthesis occurs mainly in the mitochondria, but there also exists an alternative synthesis route for CDP-diacylglycerol that takes place in the endoplasmic reticulum. This second route may supplement this pathway. All membrane-localized enzymes are coloured dark green in the image. First, dihydroxyacetone phosphate (or glycerone phosphate) from glycolysis is used by the cytosolic enzyme glycerol-3-phosphate dehydrogenase [NAD(+)] to synthesize sn-glycerol 3-phosphate. Second, the mitochondrial outer membrane enzyme glycerol-3-phosphate acyltransferase esterifies an acyl-group to the sn-1 position of sn-glycerol 3-phosphate to form 1-acyl-sn-glycerol 3-phosphate (lysophosphatidic acid or LPA). Third, the enzyme 1-acyl-sn-glycerol-3-phosphate acyltransferase converts LPA into phosphatidic acid (PA or 1,2-diacyl-sn-glycerol 3-phosphate) by esterifying an acyl-group to the sn-2 position of the glycerol backbone. PA is then transferred to the inner mitochondrial membrane to continue cardiolipin synthesis. Fourth, magnesium-dependent phosphatidate cytidylyltransferase catalyzes the conversion of PA into CDP-diacylglycerol. Fifth, CDP-diacylglycerol--glycerol-3-phosphate 3-phosphatidyltransferase synthesizes phosphatidylglycerophosphate (PGP). Sixth, phosphatidylglycerophosphatase and protein-tyrosine phosphatase dephosphorylates PGP to form phosphatidylglycerol (PG). Last, cardiolipin synthase catalyzes the synthesis of cardiolipin by transferring a phosphatidyl group from a second CDP-diacylglycerol to PG. It requires a divalent metal cation cofactor.

References
PMID 16678169, PMID 21173190, PMID 22409430, PMID 18238778, PMID 16460752, PMID 24549054, PMID 7772607, PMID 14702039, PMID 17974005